Carbohydrate Metabolism in an organism or community that the file does not name
Subsystem of GCF_003149285.1 (pascalaldo/bigg_models_data), a genome-scale metabolic model of an organism or community that the file does not name. It holds 8 reactions and 9 genes.
The model file names no subsystems; reactions are grouped by the subsystem or pathway that their identifiers have in BiGG, VMH, KEGG or MetaCyc, so a group may be only a fragment of its pathway.

- H2O + Lactose-6-phosphate <=> D-Galactose 6-phosphate + Beta-D-Glucose in the cytosol. 6-phospho-beta-galactosidase, encoded by CLOINNGCF_003149285_17575.
- Arbutin 6-phosphate + H2O => Beta D glucose 6 phosphate + Hydroquinone in the cytosol. Arbutin 6-phosphate glucohydrolase, encoded by CLOINNGCF_003149285_12140.
- D-Fructose 6-phosphate => Arabino-3-hexulose-6-P in the cytosol. Arabino-3-hexulose-6-P Isomerase, encoded by CLOINNGCF_003149285_00425.
- Arabino-3-hexulose-6-P => Formaldehyde + D-Ribulose 5-phosphate in the cytosol. Ribulose-5-P Synthetase, encoded by CLOINNGCF_003149285_17440.
- N-Acetyl-D-mannosamine + ATP => N-Acetyl-D-mannosamine 6-phosphate + ADP + H+ in the cytosol. N-acetyl-D-mannosamine kinase, encoded by CLOINNGCF_003149285_01900.
- Alpha D-glucose <=> D-Glucose in the cytosol. Aldose 1-epimerase (EC 5.1.3.3), encoded by CLOINNGCF_003149285_00155.
- 2-Phosphoglycolate + H2O => Glycolate + Phosphate in the cytosol. Phosphoglycolate phosphatase, encoded by CLOINNGCF_003149285_01680 or CLOINNGCF_003149285_16470.
- ATP + D-Ribose => ADP + Alpha-D-Ribose 5-phosphate + H+ in the cytosol. Ribokinase reversible, encoded by CLOINNGCF_003149285_10075.

Genes: CLOINNGCF_003149285_17575, CLOINNGCF_003149285_12140, CLOINNGCF_003149285_00425, CLOINNGCF_003149285_01900, CLOINNGCF_003149285_00155, CLOINNGCF_003149285_01680, CLOINNGCF_003149285_16470, CLOINNGCF_003149285_10075, CLOINNGCF_003149285_17440